Phenylpropanoid degradation in Ralstonia pseudosolanacearum GMI1000
Subsystem of Ralstonia solanacearum GMI1000 iRP1476 (SysBioInra/RBApy), a genome-scale metabolic model of Ralstonia pseudosolanacearum GMI1000. It holds 6 reactions and 2 genes.

reaction | equation | compartment | EC | gene rule | PMID
2 hydroxy 6 ketonona 2 4 dienedioic acid hydrolase | 2 Hydroxy 6 oxonona 2 4 diene 1 9 dioate + H2O → 2 Oxopent 4 enoate + Succinate + proton H | cytoplasm | 3.7.1.14 | NoAssignment | -
3 hydroxycinnamate hydroxylase | proton H + Nicotinamide adenine dinucleotide reduced + Dioxygen + 3 hydroxycinnamic acid → H2O + NAD+ + 2 3 dihydroxicinnamic acid | cytoplasm | 1.14.13.127 | RSp0702 | -
2 3 dihydroxycinnamate 1 2 dioxygenase | 2 3 dihydroxicinnamic acid + Dioxygen → proton H + 2 hydroxy 6 ketononatrienedioate | cytoplasm | 1.13.11.16 | NoAssignment | -
3 3 hydroxy phenyl propionate hydroxylase | proton H + 3 3 hydroxy phenyl propionate + Nicotinamide adenine dinucleotide reduced + Dioxygen → H2O + 3 2 3 Dihydroxyphenyl propanoate + NAD+ | cytoplasm | 1.14.13.- | RSp0702 | -
2 3 dihydroxypheylpropionate 1 2 dioxygenase | Dioxygen + 3 2 3 Dihydroxyphenyl propanoate → 2 Hydroxy 6 oxonona 2 4 diene 1 9 dioate + proton H | cytoplasm | 1.13.11.16 | NoAssignment | -
2 hydroxy 6 ketononotrienedioate hydrolase | 2 hydroxy 6 ketononatrienedioate + H2O → proton H + Fumarate + 2 Oxopent 4 enoate | cytoplasm | 3.7.1.14 | NoAssignment | -

Genes: NoAssignment, RSp0702